model_updatedBiggDatabase (BioSystemsUM/bit-analysis): genome-scale metabolic model of an organism or community that the file does not name
File model_Sthermophilus_random1_restrictive.xml in the GitHub repository BioSystemsUM/bit-analysis.

The model has 632 reactions, 803 metabolites and 394 genes. Metabolites by compartment: cytosol 664, periplasm 61, extracellular space 35, chloroplast 35, mitochondria 8.
The model file names no subsystems; reactions are grouped by the subsystem or pathway that their identifiers have in BiGG, VMH, KEGG or MetaCyc, so a group may be only a fragment of its pathway.

Subsystems (reactions, genes):
- Reactions with no subsystem: 545, 314
- Transport: 87, 80